bc1008 (lanl/metconsin): Cell Envelope Biosynthesis
Organism: an organism or community that the file does not name
4 reactions and 1 gene.
The model file names no subsystems; reactions are grouped by the subsystem or pathway that their identifiers have in BiGG, VMH, KEGG or MetaCyc, so a group may be only a fragment of its pathway.

reaction | equation | compartment | EC | gene rule | PMID
acyl-[acyl-carrier-protein] synthetase  (n-C16:1) | ATP + ACP + hexadecenoate → PPi + AMP + 2 H+ + Hexadecenoyl-ACP | cytosol | 6.2.1.20 | IKICCEKL_01965 | -
laurate-[acyl-carrier-protein] ligase | ATP + ddca + ACP → PPi + AMP + H+ + Dodecanoyl-ACP | cytosol | 6.2.1.20 | IKICCEKL_01965 | -
acyl-[acyl-carrier-protein] synthetase  (n-C14:1) | ATP + ACP + tetradecenoate → PPi + AMP + 2 H+ + Tetradecenoyl-ACP | cytosol | 6.2.1.20 | IKICCEKL_01965 | -
myristate-[acyl-carrier-protein] ligase | Myristic acid + ACP + ATP → Myristoyl-ACP + PPi + H+ + AMP | cytosol | 6.2.1.20 | - | -